Reactions with no subsystem in an organism or community that the file does not name (part 12 of 55)
Subsystem of kbase_com (YunliEricHsieh/IMIC), a genome-scale metabolic model of an organism or community that the file does not name. It holds 17801 reactions and 8710 genes.

reaction | equation | compartment | EC | gene rule | PMID
MNXR134274_c7 | MNXM1137670 -> MNXM1105026 | cytosol_7 | - | HLX49_RS01060 | -
MNXR134274_c7_r | MNXM1105026 -> MNXM1137670 | cytosol_7 | - | HLX49_RS16445 | -
MNXR188421_c7_r | MNXM1137670 + MNXM1104527 -> H2O + MNXM1104617 | cytosol_7 | - | HLX49_RS15485 | -
MNXR188421_c7 | H2O + MNXM1104617 -> MNXM1137670 + MNXM1104527 | cytosol_7 | - | HLX49_RS01180 | -
MNXR145626_c7_r | MNXM1137670 + MNXM1093344 -> H2O + MNXM1104130 | cytosol_7 | - | HLX49_RS09315 | -
MNXR145626_c7 | H2O + MNXM1104130 -> MNXM1137670 + MNXM1093344 | cytosol_7 | - | HLX49_RS10370 and HLX49_RS00780 and HLX49_RS00850 and HLX49_RS02575 | -
MNXR100390_c7 | MNXM3 + MNXM341 -> MNXM1 + MNXM40333 + MNXM734080 | cytosol_7 | - | HLX49_RS11760 and HLX49_RS09745 | -
MNXR135828_c7 | 2 MNXM1 + MNXM66 + MNXM162372 -> MNXM740696 + MNXM91047 | cytosol_7 | - | HLX49_RS15980 | -
MNXR135721_c7 | MNXM3 + MNXM740696 + MNXM1043 -> MNXM1 + MNXM11 + MNXM728294 + MNXM728618 | cytosol_7 | - | HLX49_RS00410 | -
MNXR137141_c7 | H2O + MNXM1 + MNXM8868 -> MNXM738804 + MNXM1105732 | cytosol_7 | - | HLX49_RS05290 | -
MNXR154530_c7 | H2O + MNXM8 + MNXM1105732 -> MNXM1 + MNXM729302 + MNXM10 + MNXM23 | cytosol_7 | - | HLX49_RS09145 | -
MNXR95725_c7_r | MNXM1 + MNXM10 + MNXM75 -> MNXM8 + MNXM1108092 | cytosol_7 | - | HLX49_RS12695 | -
MNXR95732_c7 | H2O + MNXM736417 + MNXM8 -> 2 MNXM1 + MNXM39 + MNXM10 | cytosol_7 | - | HLX49_RS10105 and HLX49_RS14175 and HLX49_RS14170 | -
MNXR145204_c7_r | MNXM1 + MNXM10 + MNXM305 -> MNXM8 + MNXM1105919 | cytosol_7 | - | HLX49_RS04560 | -
MNXR100304_c7 | H2O + MNXM8 + MNXM69 -> 2 MNXM1 + MNXM10 + MNXM291 | cytosol_7 | - | HLX49_RS02865 | -
MNXR95709_c7_r | MNXM1 + MNXM10 + MNXM435 -> MNXM8 + MNXM89612 | cytosol_7 | - | HLX49_RS04505 | -
MNXR152949_c7 | H2O + MNXM8 + MNXM1745 -> 2 MNXM1 + MNXM10 + MNXM728089 | cytosol_7 | - | HLX49_RS00595 | -
MNXR96327_c7_r | MNXM1 + MNXM10 + MNXM664 -> MNXM8 + MNXM2757 | cytosol_7 | - | HLX49_RS08930 | -
MNXR100878_c7 | MNXM8 + MNXM741109 -> MNXM1 + MNXM10 + MNXM1602 | cytosol_7 | - | HLX49_RS14395 | -
MNXR147627_c7_r | MNXM1 + MNXM10 + MNXM727665 -> MNXM8 + MNXM3413 | cytosol_7 | - | HLX49_RS00580 and HLX49_RS03045 and HLX49_RS10375 | -
MNXR147168_c7 | H2O + MNXM8 + MNXM735455 -> 2 MNXM1 + MNXM10 + MNXM1107769 | cytosol_7 | - | HLX49_RS09520 | -
MNXR152122_c7_r | 3 MNXM1 + 2 MNXM10 + MNXM1104890 -> H2O + 2 MNXM8 + MNXM1104702 | cytosol_7 | - | HLX49_RS07090 | -
MNXR152177_c7 | MNXM1104702 + MNXM738094 -> MNXM1102128 + MNXM738097 | cytosol_7 | - | HLX49_RS08590 | -
MNXR144701_c7_r | MNXM1102128 + MNXM6246 -> MNXM1104702 + MNXM7541 | cytosol_7 | - | HLX49_RS07085 | -
MNXR144701_c7 | MNXM1104702 + MNXM7541 -> MNXM1102128 + MNXM6246 | cytosol_7 | - | HLX49_RS15270 and HLX49_RS10085 and HLX49_RS13170 and HLX49_RS07480 and HLX49_RS06735 | -
MNXR144715_c7_r | MNXM1102128 + MNXM7539 -> MNXM1104702 + MNXM7960 | cytosol_7 | - | (HLX49_RS10705 and HLX49_RS01425) or HLX49_RS06020 | -
MNXR144715_c7 | MNXM1104702 + MNXM7960 -> MNXM1102128 + MNXM7539 | cytosol_7 | - | HLX49_RS11855 | -
MNXR144710_c7_r | MNXM1102128 + MNXM7541 -> MNXM1104702 + MNXM2902 | cytosol_7 | - | HLX49_RS05730 | -
MNXR144710_c7 | MNXM1104702 + MNXM2902 -> MNXM1102128 + MNXM7541 | cytosol_7 | - | HLX49_RS01590 and HLX49_RS11095 and HLX49_RS15220 | -
MNXR136304_c7_r | 24 MNXM1102128 + MNXM8894 -> 24 MNXM1104529 + MNXM5827 | cytosol_7 | - | HLX49_RS09375 | -
MNXR152763_c7 | MNXM1104529 + MNXM733032 -> MNXM1104823 + MNXM1101902 | cytosol_7 | - | HLX49_RS02085 and HLX49_RS09270 and HLX49_RS06545 and HLX49_RS10965 | -
MNXR136305_c7 | 24 MNXM1104529 + MNXM5933 -> 24 MNXM1102128 + MNXM9122 | cytosol_7 | - | HLX49_RS13325 and HLX49_RS11555 | -
MNXR136308_c7_r | 24 MNXM1102128 + MNXM8777 -> 24 MNXM1104529 + MNXM5797 | cytosol_7 | - | - | -
MNXR136311_c7 | 24 MNXM1104529 + MNXM5793 -> 24 MNXM1102128 + MNXM8765 | cytosol_7 | - | HLX49_RS02090 | -
MNXR146649_c7 | MNXM1 + MNXM1104529 + MNXM728567 -> MNXM740696 + MNXM1107761 | cytosol_7 | - | HLX49_RS06040 | -
MNXR151376_c7_r | MNXM1104283 + MNXM740696 -> MNXM727276 + MNXM728548 | cytosol_7 | - | HLX49_RS04505 | -
MNXR134815_c7 | MNXM3 + MNXM727276 + MNXM3990 -> MNXM11 + MNXM728294 + MNXM5743 | cytosol_7 | - | HLX49_RS01435 | -
MNXR136204_c7 | MNXM66 + MNXM5743 -> MNXM727276 + MNXM9623 | cytosol_7 | - | HLX49_RS07370 and HLX49_RS10385 and HLX49_RS10390 and HLX49_RS07620 and HLX49_RS08420 | -
MNXR134820_c7 | MNXM3 + MNXM727276 + MNXM734130 -> MNXM11 + MNXM728294 + MNXM5741 | cytosol_7 | - | HLX49_RS10600 | -
MNXR136202_c7 | MNXM66 + MNXM5741 -> MNXM727276 + MNXM9620 | cytosol_7 | - | HLX49_RS00825 | -
MNXR96667_c7 | MNXM3 + MNXM727276 + MNXM2555 -> MNXM1 + MNXM11 + MNXM728294 + MNXM727687 | cytosol_7 | - | HLX49_RS10680 | -
MNXR109272_c7 | MNXM735438 + MNXM1 + MNXM738702 + MNXM1886 -> H2O + MNXM5 + MNXM1635 | cytosol_7 | - | HLX49_RS04585 | -
MNXR96238_c7 | H2O + MNXM5 + MNXM457 -> 2 MNXM1 + MNXM738702 + MNXM289 | cytosol_7 | - | HLX49_RS15980 | -
MNXR99896_c7 | MNXM1 + MNXM738702 + MNXM1280 -> MNXM9 + MNXM5 + MNXM1093051 | cytosol_7 | - | HLX49_RS06940 and HLX49_RS01175 | -
MNXR153703_c7 | MNXM1093051 -> H2O + MNXM1 + MNXM1105060 | cytosol_7 | - | HLX49_RS12905 | -
MNXR192608_c7_r | MNXM1105762 + MNXM1105060 -> MNXM1105937 + MNXM114 | cytosol_7 | - | (HLX49_RS10540 and HLX49_RS00945) or HLX49_RS10020 | -
MNXR102302_c7 | MNXM5 + MNXM114 -> 2 MNXM1 + MNXM738702 + MNXM1105060 | cytosol_7 | - | HLX49_RS06010 | -
MNXR102302_c7_r | 2 MNXM1 + MNXM738702 + MNXM1105060 -> MNXM5 + MNXM114 | cytosol_7 | - | HLX49_RS11755 | -
MNXR102303_c7 | MNXM8 + MNXM114 -> 2 MNXM1 + MNXM10 + MNXM1105060 | cytosol_7 | - | HLX49_RS14185 | -
MNXR189650_c7_r | MNXM1 + MNXM10 + MNXM1103802 -> MNXM8 + MNXM1105912 | cytosol_7 | - | HLX49_RS07230 or HLX49_RS00065 | -
MNXR101008_c7 | MNXM8 + MNXM909 -> MNXM1 + MNXM10 + MNXM310 | cytosol_7 | - | HLX49_RS00210 | -
MNXR188214_c7_r | MNXM1 + MNXM10 + MNXM1104585 -> MNXM8 + MNXM1104693 | cytosol_7 | - | HLX49_RS02920 or HLX49_RS02930 or HLX49_RS02920 | -
MNXR190958_c7 | MNXM1104693 -> H2O + MNXM1104649 | cytosol_7 | - | HLX49_RS11070 | -
MNXR190958_c7_r | H2O + MNXM1104649 -> MNXM1104693 | cytosol_7 | - | HLX49_RS10650 | -
MNXR189125_c7 | H2O + MNXM8 + MNXM728337 -> MNXM1 + MNXM729302 + MNXM10 + MNXM1103447 | cytosol_7 | - | HLX49_RS03050 and HLX49_RS00760 and HLX49_RS08410 and HLX49_RS07305 | -
MNXR147964_c7_r | MNXM1 + MNXM10 + MNXM735455 -> MNXM8 + MNXM1281 | cytosol_7 | - | HLX49_RS00920 | -
MNXR113581_c7 | MNXM8 + MNXM734080 -> MNXM13 + MNXM10 + MNXM145 | cytosol_7 | - | HLX49_RS04505 | -
MNXR189677_c7_r | MNXM1 + MNXM10 + MNXM1102164 -> MNXM8 + MNXM1105941 | cytosol_7 | - | HLX49_RS11755 | -
MNXR101018_c7 | H2O + MNXM8 + MNXM732880 -> 2 MNXM1 + MNXM10 + MNXM731835 | cytosol_7 | - | HLX49_RS11535 | -
MNXR144972_c7_r | MNXM20 + MNXM1 + MNXM729302 + MNXM10 -> H2O + MNXM741173 + MNXM8 | cytosol_7 | - | HLX49_RS10600 | -
MNXR100277_c7 | MNXM3 + MNXM741173 -> MNXM40333 + MNXM1280 | cytosol_7 | - | HLX49_RS00770 | -
MNXR101882_c7_r | MNXM1 + MNXM40333 + MNXM5 -> MNXM3 + MNXM8 | cytosol_7 | - | HLX49_RS10705 and HLX49_RS01425 | -
MNXR96085_c7 | MNXM3 + MNXM1108206 -> MNXM40333 + MNXM1177 | cytosol_7 | - | HLX49_RS08655 | -
MNXR96085_c7_r | MNXM40333 + MNXM1177 -> MNXM3 + MNXM1108206 | cytosol_7 | - | HLX49_RS07085 | -
MNXR154806_c7 | MNXM735438 + H2O + MNXM1108206 -> MNXM729302 + MNXM46 + MNXM732620 | cytosol_7 | - | HLX49_RS07085 | -
MNXR192556_c7_r | MNXM741173 + MNXM46 -> MNXM20 + MNXM1108206 | cytosol_7 | - | HLX49_RS08760 and HLX49_RS00900 | -
MNXR153021_c7 | H2O + MNXM3 + MNXM1108206 + MNXM37 -> 2 MNXM1 + MNXM741173 + MNXM11 + MNXM728294 + MNXM1107821 | cytosol_7 | - | HLX49_RS10665 or HLX49_RS10670 | -
MNXR192440_c7 | H2O + MNXM1107821 -> MNXM729302 + MNXM1108206 | cytosol_7 | - | HLX49_RS05150 | -
MNXR96097_c7 | MNXM1108206 -> MNXM974 | cytosol_7 | - | HLX49_RS07085 | -
MNXR96097_c7_r | MNXM974 -> MNXM1108206 | cytosol_7 | - | HLX49_RS07230 or HLX49_RS00065 | -
MNXR192576_c7 | MNXM3 + MNXM1108206 + MNXM737371 -> MNXM1 + MNXM9 + MNXM40333 + MNXM1104647 | cytosol_7 | - | HLX49_RS09890 | -
MNXR189171_c7 | MNXM1104647 -> MNXM1 + MNXM737340 + MNXM1103365 | cytosol_7 | - | HLX49_RS12275 | -
MNXR189171_c7_r | MNXM1 + MNXM737340 + MNXM1103365 -> MNXM1104647 | cytosol_7 | - | HLX49_RS07230 or HLX49_RS00065 | -
MNXR135827_c7 | 2 MNXM1 + MNXM66 + MNXM728537 -> MNXM740696 + MNXM732966 | cytosol_7 | - | HLX49_RS10600 | -
MNXR145465_c7 | H2O + MNXM732966 -> 2 MNXM1 + MNXM108 + MNXM66 | cytosol_7 | - | HLX49_RS07085 | -
MNXR145467_c7_r | MNXM1 + MNXM108 + MNXM734941 -> H2O + MNXM34810 | cytosol_7 | - | HLX49_RS10700 | -
MNXR145467_c7 | H2O + MNXM34810 -> MNXM1 + MNXM108 + MNXM734941 | cytosol_7 | - | HLX49_RS09745 and HLX49_RS11760 | -
MNXR145465_c7_r | 2 MNXM1 + MNXM108 + MNXM66 -> H2O + MNXM732966 | cytosol_7 | - | HLX49_RS07120 | -
MNXR101165_c7_r | 2 MNXM1 + MNXM108 + MNXM66 -> H2O + MNXM5465 | cytosol_7 | - | HLX49_RS10905 | -
MNXR101165_c7 | H2O + MNXM5465 -> 2 MNXM1 + MNXM108 + MNXM66 | cytosol_7 | - | HLX49_RS07230 or HLX49_RS00065 | -
MNXR135857_c7_r | MNXM1 + MNXM108 + MNXM1106891 -> H2O + MNXM147675 | cytosol_7 | - | HLX49_RS11715 or (HLX49_RS14285 and HLX49_RS07020 and HLX49_RS16515 and HLX49_RS16265 and HLX49_RS02770) | -
MNXR135857_c7 | H2O + MNXM147675 -> MNXM1 + MNXM108 + MNXM1106891 | cytosol_7 | - | HLX49_RS09035 | -
MNXR135888_c7_r | MNXM1 + MNXM108 + MNXM1106891 -> H2O + MNXM146342 | cytosol_7 | - | HLX49_RS12280 or HLX49_RS12275 | -
MNXR135888_c7 | H2O + MNXM146342 -> MNXM1 + MNXM108 + MNXM1106891 | cytosol_7 | - | - | -
MNXR135850_c7_r | MNXM1 + MNXM108 + MNXM734941 -> H2O + MNXM6600 | cytosol_7 | - | HLX49_RS14340 | -
MNXR135850_c7 | H2O + MNXM6600 -> MNXM1 + MNXM108 + MNXM734941 | cytosol_7 | - | HLX49_RS05520 or (HLX49_RS06980 and HLX49_RS02690 and HLX49_RS08395 and HLX49_RS10080) | -
MNXR135984_c7 | 2 MNXM1 + MNXM92578 -> MNXM13 + MNXM162770 | cytosol_7 | - | HLX49_RS14615 | -
MNXR151165_c7 | MNXM1 + MNXM730306 -> MNXM13 + MNXM727975 | cytosol_7 | - | HLX49_RS11750 | -
MNXR152379_c7 | MNXM727975 -> MNXM727976 | cytosol_7 | - | HLX49_RS16315 and HLX49_RS16320 | -
MNXR136228_c7 | 2 MNXM1 + MNXM11393 -> MNXM13 + MNXM7305 | cytosol_7 | - | HLX49_RS10105 and HLX49_RS14175 and HLX49_RS14170 | -
MNXR95854_c7 | MNXM1 + MNXM1105732 + MNXM727687 -> MNXM13 + MNXM727276 + MNXM726864 | cytosol_7 | - | HLX49_RS00200 | -
MNXR152975_c7 | MNXM1102072 + MNXM726864 -> MNXM1140 + MNXM733832 | cytosol_7 | - | HLX49_RS00055 | -
MNXR152975_c7_r | MNXM1140 + MNXM733832 -> MNXM1102072 + MNXM726864 | cytosol_7 | - | HLX49_RS03750 | -
MNXR188982_c7 | MNXM1102072 + MNXM1903 -> MNXM1 + MNXM1102167 + MNXM90440 | cytosol_7 | - | HLX49_RS06020 or (HLX49_RS10705 and HLX49_RS01425) | -
MNXR110922_c7_r | MNXM1 + MNXM1102167 + MNXM2152 -> MNXM1102072 + MNXM414 | cytosol_7 | - | HLX49_RS12690 and HLX49_RS12685 | -
MNXR190674_c7 | MNXM2178 + MNXM1102072 -> MNXM1 + MNXM509 + MNXM1102167 | cytosol_7 | - | HLX49_RS05955 or HLX49_RS16840 or (HLX49_RS16835 and HLX49_RS00635) | -
MNXR149828_c7_r | MNXM1102167 + MNXM739345 -> MNXM1102072 + MNXM2152 | cytosol_7 | - | HLX49_RS09375 | -
MNXR110922_c7 | MNXM1102072 + MNXM414 -> MNXM1 + MNXM1102167 + MNXM2152 | cytosol_7 | - | HLX49_RS06440 | -
MNXR136766_c7_r | MNXM1 + MNXM1102167 + MNXM733156 -> MNXM1102072 + MNXM1103841 | cytosol_7 | - | - | -
MNXR149828_c7 | MNXM1102072 + MNXM2152 -> MNXM1102167 + MNXM739345 | cytosol_7 | - | HLX49_RS12730 | -
MNXR153385_c7 | MNXM1102072 + MNXM35431 -> MNXM1 + MNXM1102167 + MNXM1106873 | cytosol_7 | - | HLX49_RS00920 | -
MNXR188119_c7 | MNXM1 + MNXM3 + MNXM1101285 -> MNXM40333 + MNXM1103285 | cytosol_7 | - | HLX49_RS07085 | -
MNXR153326_c7_r | MNXM40333 + MNXM436 -> MNXM1 + MNXM3 + MNXM736654 | cytosol_7 | - | HLX49_RS14395 | -
MNXR95786_c7 | H2O + 3 MNXM1 + MNXM1122 -> 2 MNXM13 + 2 MNXM729302 | cytosol_7 | - | HLX49_RS00190 and HLX49_RS00195 | -
MNXR100024_c7 | MNXM3 + MNXM741173 + MNXM729302 -> MNXM1 + MNXM9 + MNXM40333 + MNXM37 | cytosol_7 | - | HLX49_RS07090 | -
MNXR145290_c7 | MNXM1 + MNXM1455 -> MNXM13 + H2O + MNXM730763 | cytosol_7 | - | HLX49_RS09280 or HLX49_RS09290 | -
MNXR146414_c7 | MNXM737787 + MNXM730763 -> H2O + MNXM739946 + MNXM741553 | cytosol_7 | - | HLX49_RS07780 and HLX49_RS16155 | -
MNXR103098_c7 | MNXM1 + MNXM730898 -> MNXM13 + MNXM373 | cytosol_7 | - | HLX49_RS07370 and HLX49_RS10385 and HLX49_RS10390 and HLX49_RS07620 and HLX49_RS08420 | -
MNXR190696_c7 | MNXM3 + MNXM373 -> MNXM11 + MNXM1104543 | cytosol_7 | - | HLX49_RS07160 or HLX49_RS10545 | -
MNXR190944_c7 | MNXM3 + MNXM1104543 -> MNXM1 + MNXM40333 + MNXM727276 | cytosol_7 | - | HLX49_RS02470 | -
MNXR97804_c7 | MNXM1 + MNXM3 + MNXM257 -> MNXM40333 + MNXM152 | cytosol_7 | - | HLX49_RS12690 and HLX49_RS12685 | -
MNXR105160_c7_r | MNXM40333 + MNXM572 -> MNXM1 + MNXM3 + MNXM234 | cytosol_7 | - | HLX49_RS10020 | -
MNXR140333_c7 | MNXM735438 + MNXM1 + MNXM739527 + MNXM738702 -> H2O + MNXM5 + MNXM727822 | cytosol_7 | - | HLX49_RS10420 or HLX49_RS10420 | -
MNXR188296_c7 | MNXM5 + MNXM1202 -> MNXM1 + MNXM738702 + MNXM1105131 | cytosol_7 | - | HLX49_RS16445 | -
MNXR188296_c7_r | MNXM1 + MNXM738702 + MNXM1105131 -> MNXM5 + MNXM1202 | cytosol_7 | - | HLX49_RS11755 | -
MNXR190908_c7 | MNXM1202 -> H2O + MNXM1103447 | cytosol_7 | - | HLX49_RS15660 | -
MNXR189125_c7_r | MNXM1 + MNXM729302 + MNXM10 + MNXM1103447 -> H2O + MNXM8 + MNXM728337 | cytosol_7 | - | HLX49_RS03050 and HLX49_RS00760 and HLX49_RS08410 and HLX49_RS07305 | -
MNXR97424_c7 | MNXM8 + MNXM252 -> MNXM1 + MNXM235 + MNXM10 | cytosol_7 | - | HLX49_RS14610 | -
MNXR105183_c7_r | MNXM1 + MNXM729302 + MNXM732866 + MNXM10 -> H2O + MNXM8 + MNXM199 | cytosol_7 | - | (HLX49_RS09500 and HLX49_RS09495) or (HLX49_RS10370 and HLX49_RS00780 and HLX49_RS00850 and HLX49_RS02575) | -
MNXR96230_c7 | MNXM20 + MNXM199 -> MNXM741173 + MNXM732866 | cytosol_7 | - | HLX49_RS15980 | -
MNXR96230_c7_r | MNXM741173 + MNXM732866 -> MNXM20 + MNXM199 | cytosol_7 | - | HLX49_RS07085 | -
MNXR153293_c7 | MNXM20 + MNXM738068 -> MNXM741173 + MNXM1214 | cytosol_7 | - | HLX49_RS00460 | -
MNXR153293_c7_r | MNXM741173 + MNXM1214 -> MNXM20 + MNXM738068 | cytosol_7 | - | HLX49_RS07085 | -
MNXR105000_c7 | MNXM20 + MNXM76 -> MNXM741173 + MNXM153 | cytosol_7 | - | HLX49_RS11755 | -
MNXR105361_c7 | MNXM741173 + MNXM1105116 -> H2O + MNXM11629 | cytosol_7 | - | HLX49_RS14010 and HLX49_RS00705 | -
MNXR105361_c7_r | H2O + MNXM11629 -> MNXM741173 + MNXM1105116 | cytosol_7 | - | HLX49_RS10600 | -
MNXR100086_c7 | H2O + MNXM741173 + MNXM5 -> MNXM20 + MNXM1 + MNXM738702 + MNXM729302 | cytosol_7 | - | HLX49_RS16840 and HLX49_RS16835 and HLX49_RS00635 | -
MNXR150752_c7 | MNXM1 + MNXM738702 + MNXM725936 -> MNXM5 + MNXM741742 | cytosol_7 | - | - | -
MNXR104378_c7 | MNXM5 + MNXM602 -> MNXM1 + MNXM738702 + MNXM611 | cytosol_7 | - | (HLX49_RS04390 and HLX49_RS08955) or HLX49_RS08950 | -
MNXR113383_c7 | H2O + MNXM1 + MNXM4998 -> MNXM729302 + MNXM1104899 | cytosol_7 | - | - | -
MNXR113383_c7_r | MNXM729302 + MNXM1104899 -> H2O + MNXM1 + MNXM4998 | cytosol_7 | - | - | -
MNXR190076_c7 | MNXM1 + MNXM726092 + MNXM3054 -> H2O + MNXM728294 + MNXM1104368 | cytosol_7 | - | - | -
MNXR189826_c7_r | MNXM1 + MNXM728294 + MNXM1104453 -> MNXM3 + MNXM1104056 | cytosol_7 | - | HLX49_RS12070 | -
MNXR189820_c7_r | MNXM1104056 -> MNXM1103205 | cytosol_7 | - | HLX49_RS02260 or HLX49_RS02265 | -
MNXR188521_c7_r | MNXM1 + MNXM1103205 + MNXM274 -> MNXM9 + MNXM1102169 | cytosol_7 | - | HLX49_RS10600 | -
MNXR103114_c7 | MNXM9 + MNXM3 -> MNXM40333 + MNXM11 | cytosol_7 | - | HLX49_RS07160 | -
MNXR153145_c7_r | 2 MNXM1 + MNXM40333 + MNXM138 -> MNXM13 + MNXM3 + MNXM729302 | cytosol_7 | - | HLX49_RS00710 | -
MNXR103120_c7 | MNXM3 + MNXM735771 + MNXM738068 -> 2 MNXM1 + MNXM11 + MNXM728294 + MNXM730898 | cytosol_7 | - | HLX49_RS06270 or HLX49_RS06285 or HLX49_RS06280 or HLX49_RS06275 | -
MNXR178013_c7 | 2 H2O + MNXM1 + MNXM2758 + MNXM727945 -> MNXM1984 + MNXM622 + MNXM730271 | cytosol_7 | - | - | -
MNXR176056_c7 | MNXM1 + MNXM738702 + MNXM727019 -> MNXM5 + MNXM727159 | cytosol_7 | - | - | -
MNXR100336_c7 | MNXM5 + MNXM732052 -> MNXM1 + MNXM738702 + MNXM392 | cytosol_7 | - | HLX49_RS07085 | -
MNXR150756_c7 | MNXM1 + MNXM738702 + MNXM725938 -> MNXM5 + MNXM725916 | cytosol_7 | - | - | -
MNXR152666_c7 | MNXM5 + MNXM733097 -> MNXM738702 + MNXM728603 | cytosol_7 | - | HLX49_RS07230 or HLX49_RS00065 | -
MNXR152666_c7_r | MNXM738702 + MNXM728603 -> MNXM5 + MNXM733097 | cytosol_7 | - | HLX49_RS10600 | -
MNXR152659_c7 | MNXM5 + MNXM733306 -> MNXM738702 + MNXM728599 | cytosol_7 | - | HLX49_RS09375 | -
MNXR152659_c7_r | MNXM738702 + MNXM728599 -> MNXM5 + MNXM733306 | cytosol_7 | - | HLX49_RS16440 | -
MNXR152656_c7 | MNXM5 + MNXM728731 -> MNXM1 + MNXM738702 + MNXM728595 | cytosol_7 | - | HLX49_RS10020 | -
MNXR113074_c7 | H2O + MNXM1 + MNXM1101977 -> MNXM729302 + MNXM2620 | cytosol_7 | - | - | -
MNXR145054_c7 | MNXM3 + MNXM729302 + MNXM728115 -> MNXM1 + MNXM9 + MNXM40333 + MNXM733858 | cytosol_7 | - | HLX49_RS01220 | -
MNXR191204_c7_r | MNXM1 + MNXM738702 + MNXM1093495 -> MNXM5 + MNXM89661 | cytosol_7 | - | HLX49_RS07230 or HLX49_RS00065 | -
MNXR152676_c7 | MNXM5 + MNXM733050 -> MNXM738702 + MNXM728607 | cytosol_7 | - | HLX49_RS06935 or HLX49_RS04165 or HLX49_RS04165 or HLX49_RS04160 or HLX49_RS04155 | -
MNXR144493_c7 | MNXM735438 + MNXM738702 + 2 MNXM727822 -> 5 MNXM1 + MNXM5 + 2 MNXM732471 + 2 MNXM1107903 | cytosol_7 | - | HLX49_RS03305 and HLX49_RS16485 | -
MNXR192004_c7 | 2 MNXM735438 + MNXM738702 + 2 MNXM1107903 -> MNXM1 + MNXM5 + 2 MNXM732398 | cytosol_7 | - | HLX49_RS09855 | -
MNXR135851_c7_r | MNXM1 + MNXM734941 + MNXM900 -> H2O + MNXM147671 | cytosol_7 | - | HLX49_RS04505 | -
MNXR135851_c7 | H2O + MNXM147671 -> MNXM1 + MNXM734941 + MNXM900 | cytosol_7 | - | HLX49_RS06440 | -
MNXR101162_c7_r | 2 MNXM1 + MNXM66 + MNXM402 -> H2O + MNXM5461 | cytosol_7 | - | HLX49_RS10600 | -
MNXR101162_c7 | H2O + MNXM5461 -> 2 MNXM1 + MNXM66 + MNXM402 | cytosol_7 | - | HLX49_RS08290 and HLX49_RS04570 | -
MNXR145718_c7_r | MNXM1 + MNXM738702 + MNXM1102150 -> MNXM5 + MNXM1104393 | cytosol_7 | - | HLX49_RS04505 | -
MNXR152672_c7 | MNXM5 + MNXM728726 -> MNXM738702 + MNXM727386 | cytosol_7 | - | HLX49_RS04565 or HLX49_RS04555 | -
MNXR152672_c7_r | MNXM738702 + MNXM727386 -> MNXM5 + MNXM728726 | cytosol_7 | - | HLX49_RS07085 | -
MNXR152663_c7 | MNXM5 + MNXM728567 -> MNXM738702 + MNXM728615 | cytosol_7 | - | HLX49_RS12695 | -
MNXR152663_c7_r | MNXM738702 + MNXM728615 -> MNXM5 + MNXM728567 | cytosol_7 | - | - | -
MNXR152004_c7 | MNXM5 + MNXM1107410 -> MNXM1 + MNXM738702 + MNXM731472 | cytosol_7 | - | HLX49_RS01425 or HLX49_RS06020 | -
MNXR101141_c7_r | MNXM1 + MNXM66 + MNXM402 -> H2O + MNXM1103432 | cytosol_7 | - | HLX49_RS12680 | -
MNXR101141_c7 | H2O + MNXM1103432 -> MNXM1 + MNXM66 + MNXM402 | cytosol_7 | - | HLX49_RS07160 | -
MNXR135865_c7_r | 2 MNXM1 + MNXM66 + MNXM65309 -> H2O + MNXM5480 | cytosol_7 | - | HLX49_RS10675 | -
MNXR135865_c7 | H2O + MNXM5480 -> 2 MNXM1 + MNXM66 + MNXM65309 | cytosol_7 | - | HLX49_RS07085 | -
MNXR135880_c7_r | MNXM1 + MNXM734941 + MNXM402 -> H2O + MNXM146494 | cytosol_7 | - | HLX49_RS08210 | -
MNXR135880_c7 | H2O + MNXM146494 -> MNXM1 + MNXM734941 + MNXM402 | cytosol_7 | - | HLX49_RS01675 and HLX49_RS16260 | -
MNXR135846_c7_r | 2 MNXM1 + MNXM66 + MNXM65309 -> H2O + MNXM732146 | cytosol_7 | - | HLX49_RS07085 | -
MNXR135858_c7_r | MNXM1 + MNXM900 + MNXM1106891 -> H2O + MNXM147674 | cytosol_7 | - | HLX49_RS02275 | -
MNXR135858_c7 | H2O + MNXM147674 -> MNXM1 + MNXM900 + MNXM1106891 | cytosol_7 | - | HLX49_RS07085 | -
MNXR100413_c7 | H2O + MNXM1106891 -> MNXM1 + MNXM66 + MNXM89612 | cytosol_7 | - | HLX49_RS14625 | -
MNXR135885_c7_r | MNXM1 + MNXM402 + MNXM1106891 -> H2O + MNXM146498 | cytosol_7 | - | HLX49_RS00200 | -
MNXR135885_c7 | H2O + MNXM146498 -> MNXM1 + MNXM402 + MNXM1106891 | cytosol_7 | - | HLX49_RS07780 and HLX49_RS16155 | -
MNXR135859_c7_r | MNXM1 + MNXM1106891 + MNXM236 -> H2O + MNXM147676 | cytosol_7 | - | HLX49_RS06940 and HLX49_RS01175 | -
MNXR135859_c7 | H2O + MNXM147676 -> MNXM1 + MNXM1106891 + MNXM236 | cytosol_7 | - | HLX49_RS12695 | -
MNXR135890_c7_r | MNXM1 + MNXM1106891 + MNXM236 -> H2O + MNXM146501 | cytosol_7 | - | HLX49_RS07230 or HLX49_RS00065 | -
MNXR135890_c7 | H2O + MNXM146501 -> MNXM1 + MNXM1106891 + MNXM236 | cytosol_7 | - | HLX49_RS06940 and HLX49_RS01175 | -
MNXR135856_c7_r | MNXM1 + MNXM1106891 + MNXM83847 -> H2O + MNXM147677 | cytosol_7 | - | HLX49_RS00210 | -
MNXR135856_c7 | H2O + MNXM147677 -> MNXM1 + MNXM1106891 + MNXM83847 | cytosol_7 | - | HLX49_RS11750 or (HLX49_RS09745 and HLX49_RS11760) | -
MNXR135886_c7_r | MNXM1 + MNXM1106891 + MNXM314 -> H2O + MNXM146503 | cytosol_7 | - | HLX49_RS06440 | -
MNXR135886_c7 | H2O + MNXM146503 -> MNXM1 + MNXM1106891 + MNXM314 | cytosol_7 | - | HLX49_RS02090 | -
MNXR135891_c7_r | MNXM1 + MNXM65309 + MNXM1106891 -> H2O + MNXM146500 | cytosol_7 | - | HLX49_RS00845 | -
MNXR135891_c7 | H2O + MNXM146500 -> MNXM1 + MNXM65309 + MNXM1106891 | cytosol_7 | - | HLX49_RS16445 | -
MNXR135854_c7_r | MNXM1 + MNXM402 + MNXM1106891 -> H2O + MNXM147673 | cytosol_7 | - | HLX49_RS00920 | -
MNXR135854_c7 | H2O + MNXM147673 -> MNXM1 + MNXM402 + MNXM1106891 | cytosol_7 | - | HLX49_RS00920 | -
MNXR135855_c7_r | MNXM1 + MNXM1106891 + MNXM314 -> H2O + MNXM147678 | cytosol_7 | - | (HLX49_RS09500 and HLX49_RS09495) or (HLX49_RS10370 and HLX49_RS00780 and HLX49_RS00850 and HLX49_RS02575) | -
MNXR135855_c7 | H2O + MNXM147678 -> MNXM1 + MNXM1106891 + MNXM314 | cytosol_7 | - | HLX49_RS11535 or HLX49_RS11750 | -
MNXR135860_c7_r | MNXM1 + MNXM65309 + MNXM1106891 -> H2O + MNXM6608 | cytosol_7 | - | HLX49_RS08965 or HLX49_RS08965 | -
MNXR135860_c7 | H2O + MNXM6608 -> MNXM1 + MNXM65309 + MNXM1106891 | cytosol_7 | - | HLX49_RS14830 | -
MNXR135889_c7_r | MNXM1 + MNXM900 + MNXM1106891 -> H2O + MNXM146499 | cytosol_7 | - | - | -
MNXR135889_c7 | H2O + MNXM146499 -> MNXM1 + MNXM900 + MNXM1106891 | cytosol_7 | - | HLX49_RS12360 | -
MNXR189541_c7_r | MNXM1 + MNXM39 + MNXM1102965 -> H2O + MNXM1103590 | cytosol_7 | - | HLX49_RS07085 | -
MNXR189541_c7 | H2O + MNXM1103590 -> MNXM1 + MNXM39 + MNXM1102965 | cytosol_7 | - | HLX49_RS14400 | -
MNXR189060_c7 | MNXM1102965 -> MNXM4269 | cytosol_7 | - | HLX49_RS11715 | -
MNXR105370_c7 | MNXM4269 -> H2O + MNXM397 | cytosol_7 | - | HLX49_RS08210 | -
MNXR158237_c7_r | H2O + MNXM397 -> 2 MNXM1 + MNXM26 + MNXM332 + MNXM728662 | cytosol_7 | - | HLX49_RS12925 or HLX49_RS12930 or HLX49_RS12940 or (HLX49_RS14595 and HLX49_RS09240 and HLX49_RS13190 and HLX49_RS05755 and HLX49_RS12760 and HLX49_RS01990 and HLX49_RS01620 and HLX49_RS02230 and HLX49_RS10910) or HLX49_RS12935 | -
MNXR101167_c7_r | 2 MNXM1 + MNXM66 + MNXM236 -> H2O + MNXM5481 | cytosol_7 | - | HLX49_RS10600 | -
MNXR101167_c7 | H2O + MNXM5481 -> 2 MNXM1 + MNXM66 + MNXM236 | cytosol_7 | - | HLX49_RS00920 | -
MNXR135884_c7_r | MNXM1 + MNXM734941 + MNXM65309 -> H2O + MNXM146496 | cytosol_7 | - | HLX49_RS11540 | -
MNXR135884_c7 | H2O + MNXM146496 -> MNXM1 + MNXM734941 + MNXM65309 | cytosol_7 | - | HLX49_RS02130 | -
MNXR136288_c7_r | 24 MNXM1 + 24 MNXM1103302 + MNXM5792 -> 24 MNXM740148 + MNXM6242 | cytosol_7 | - | HLX49_RS01180 | -
MNXR136288_c7 | 24 MNXM740148 + MNXM6242 -> 24 MNXM1 + 24 MNXM1103302 + MNXM5792 | cytosol_7 | - | HLX49_RS03750 | -
MNXR136287_c7_r | 24 MNXM1 + 24 MNXM1103302 + MNXM5933 -> 24 MNXM740148 + MNXM6248 | cytosol_7 | - | (HLX49_RS07385 and HLX49_RS07090) or (HLX49_RS03020 and HLX49_RS12405 and HLX49_RS07395) or HLX49_RS03015 or (HLX49_RS07390 and HLX49_RS03025 and HLX49_RS12410) | -
MNXR136287_c7 | 24 MNXM740148 + MNXM6248 -> 24 MNXM1 + 24 MNXM1103302 + MNXM5933 | cytosol_7 | - | HLX49_RS00050 or HLX49_RS00050 or HLX49_RS07090 | -
MNXR136260_c7_r | MNXM1103302 + MNXM11394 -> MNXM66 + MNXM8380 | cytosol_7 | - | HLX49_RS00460 | -
MNXR136259_c7 | MNXM66 + MNXM8378 -> MNXM1103302 + MNXM11360 | cytosol_7 | - | HLX49_RS01060 | -
MNXR136290_c7_r | 24 MNXM1 + 24 MNXM1103302 + MNXM5797 -> 24 MNXM740148 + MNXM6245 | cytosol_7 | - | HLX49_RS06865 | -
MNXR136290_c7 | 24 MNXM740148 + MNXM6245 -> 24 MNXM1 + 24 MNXM1103302 + MNXM5797 | cytosol_7 | - | HLX49_RS07090 | -
MNXR145993_c7_r | MNXM1103302 + MNXM739999 -> MNXM66 + MNXM736454 | cytosol_7 | - | HLX49_RS12500 and HLX49_RS01005 and HLX49_RS04450 and HLX49_RS07475 and HLX49_RS15195 and HLX49_RS04360 and HLX49_RS00980 | -
MNXR145989_c7 | MNXM66 + MNXM734067 -> MNXM1103302 + MNXM734046 | cytosol_7 | - | HLX49_RS12695 | -
MNXR135939_c7_r | MNXM1103302 + MNXM5271 -> MNXM66 + MNXM736327 | cytosol_7 | - | HLX49_RS09620 | -
MNXR135940_c7 | MNXM66 + MNXM736321 -> MNXM1103302 + MNXM5269 | cytosol_7 | - | HLX49_RS14565 | -
MNXR136292_c7_r | 24 MNXM1 + 24 MNXM1103302 + MNXM5623 -> 24 MNXM740148 + MNXM6241 | cytosol_7 | - | HLX49_RS04760 | -
MNXR136292_c7 | 24 MNXM740148 + MNXM6241 -> 24 MNXM1 + 24 MNXM1103302 + MNXM5623 | cytosol_7 | - | HLX49_RS07085 | -
MNXR136289_c7_r | 24 MNXM1 + 24 MNXM1103302 + MNXM5622 -> 24 MNXM740148 + MNXM6240 | cytosol_7 | - | HLX49_RS12105 | -
MNXR136289_c7 | 24 MNXM740148 + MNXM6240 -> 24 MNXM1 + 24 MNXM1103302 + MNXM5622 | cytosol_7 | - | HLX49_RS06970 and HLX49_RS06965 and HLX49_RS14375 and HLX49_RS14370 | -
MNXR190882_c7_r | MNXM1 + MNXM1103302 + MNXM735047 -> MNXM1104207 + MNXM286 | cytosol_7 | - | HLX49_RS15540 and HLX49_RS03185 | -
MNXR190860_c7 | MNXM3 + MNXM1104207 -> MNXM1 + MNXM40333 + MNXM1103302 | cytosol_7 | - | HLX49_RS10600 | -
MNXR136291_c7_r | 24 MNXM1 + 24 MNXM1103302 + MNXM5794 -> 24 MNXM740148 + MNXM6244 | cytosol_7 | - | HLX49_RS00200 | -
MNXR136291_c7 | 24 MNXM740148 + MNXM6244 -> 24 MNXM1 + 24 MNXM1103302 + MNXM5794 | cytosol_7 | - | HLX49_RS15540 and HLX49_RS03185 | -
MNXR190904_c7_r | MNXM1 + MNXM1103302 + MNXM436 -> MNXM1104207 + MNXM344 | cytosol_7 | - | HLX49_RS15210 and HLX49_RS11105 | -
MNXR189000_c7 | MNXM1104207 + MNXM1101474 -> MNXM1 + MNXM1102128 + MNXM1103302 | cytosol_7 | - | HLX49_RS09560 | -
MNXR136256_c7_r | MNXM1103302 + MNXM11358 -> MNXM66 + MNXM8377 | cytosol_7 | - | HLX49_RS08575 | -
MNXR136205_c7 | MNXM66 + MNXM5744 -> MNXM727276 + MNXM9622 | cytosol_7 | - | HLX49_RS16930 | -
MNXR190231_c7 | MNXM3 + MNXM727276 + MNXM236 -> MNXM1 + MNXM11 + MNXM728294 + MNXM1104352 | cytosol_7 | - | HLX49_RS12860 | -
MNXR134954_c7_r | MNXM740696 + MNXM1104352 -> MNXM1 + MNXM727276 + MNXM7607 | cytosol_7 | - | HLX49_RS12715 and HLX49_RS04415 | -
MNXR135881_c7_r | MNXM1 + MNXM734941 + MNXM314 -> H2O + MNXM3446 | cytosol_7 | - | (HLX49_RS04390 and HLX49_RS08955) or HLX49_RS08950 | -
MNXR135881_c7 | H2O + MNXM3446 -> MNXM1 + MNXM734941 + MNXM314 | cytosol_7 | - | (HLX49_RS10540 and HLX49_RS00945) or HLX49_RS10020 | -
MNXR145469_c7_r | MNXM1 + MNXM734941 + MNXM236 -> H2O + MNXM34811 | cytosol_7 | - | HLX49_RS07230 or HLX49_RS00065 | -
MNXR145469_c7 | H2O + MNXM34811 -> MNXM1 + MNXM734941 + MNXM236 | cytosol_7 | - | HLX49_RS10790 | -
MNXR100336_c7_r | MNXM1 + MNXM738702 + MNXM392 -> MNXM5 + MNXM732052 | cytosol_7 | - | HLX49_RS09790 and HLX49_RS11040 | -
MNXR107738_c7 | MNXM5 + MNXM4041 -> MNXM1 + MNXM738702 + MNXM1562 | cytosol_7 | - | HLX49_RS02090 | -
MNXR107738_c7_r | MNXM1 + MNXM738702 + MNXM1562 -> MNXM5 + MNXM4041 | cytosol_7 | - | HLX49_RS12715 and HLX49_RS04415 | -
MNXR152680_c7 | MNXM5 + MNXM725897 -> MNXM1 + MNXM738702 + MNXM728611 | cytosol_7 | - | HLX49_RS02090 or HLX49_RS04100 | -
MNXR101146_c7_r | MNXM1 + MNXM66 + MNXM236 -> H2O + MNXM734212 | cytosol_7 | - | HLX49_RS07230 or HLX49_RS00065 | -
MNXR151670_c7_r | MNXM1 + MNXM726339 + MNXM1094288 -> MNXM1094289 + MNXM727657 | cytosol_7 | - | HLX49_RS10600 | -
MNXR152914_c7 | MNXM741334 + MNXM1094289 + MNXM739517 -> MNXM1 + MNXM726339 + MNXM26 + MNXM729079 + MNXM123 | cytosol_7 | - | HLX49_RS02920 or HLX49_RS02930 or HLX49_RS02920 | -
MNXR145603_c7 | MNXM733156 + MNXM123 -> MNXM738804 + MNXM1103841 | cytosol_7 | - | HLX49_RS04505 | -
MNXR145603_c7_r | MNXM738804 + MNXM1103841 -> MNXM733156 + MNXM123 | cytosol_7 | - | HLX49_RS04505 | -
MNXR96250_c7 | MNXM289 + MNXM123 -> MNXM738804 + MNXM464 | cytosol_7 | - | HLX49_RS11605 or HLX49_RS11605 | -
MNXR188373_c7 | MNXM738804 + H2O + MNXM3 -> MNXM1 + MNXM9 + MNXM11 + MNXM1102072 | cytosol_7 | - | HLX49_RS06830 | -
MNXR122271_c7 | MNXM1103553 + MNXM1102072 + MNXM36 -> MNXM738804 + MNXM1 + MNXM1100966 + MNXM1103313 + MNXM8975 | cytosol_7 | - | - | -
MNXR151354_c7_r | MNXM1 + MNXM731834 + MNXM1105999 -> H2O + MNXM1104008 | cytosol_7 | - | HLX49_RS11485 | -
MNXR151354_c7 | H2O + MNXM1104008 -> MNXM1 + MNXM731834 + MNXM1105999 | cytosol_7 | - | HLX49_RS12730 | -
MNXR135864_c7_r | 2 MNXM1 + MNXM66 + MNXM900 -> H2O + MNXM5464 | cytosol_7 | - | HLX49_RS07160 | -
MNXR135864_c7 | H2O + MNXM5464 -> 2 MNXM1 + MNXM66 + MNXM900 | cytosol_7 | - | HLX49_RS04670 | -
MNXR136196_c7_r | MNXM1 + MNXM733032 + MNXM8674 -> MNXM12742 + MNXM5258 | cytosol_7 | - | HLX49_RS07160 | -
MNXR136196_c7 | MNXM12742 + MNXM5258 -> MNXM1 + MNXM733032 + MNXM8674 | cytosol_7 | - | HLX49_RS10150 or HLX49_RS02160 | -
MNXR188454_c7_r | MNXM1 + MNXM1102376 -> H2O + MNXM511 | cytosol_7 | - | HLX49_RS11750 or (HLX49_RS09745 and HLX49_RS11760) | -
MNXR153595_c7 | H2O + MNXM511 -> MNXM1 + MNXM1091982 | cytosol_7 | - | HLX49_RS02995 | -
MNXR153621_c7 | MNXM3 + MNXM1091982 -> MNXM9 + MNXM40333 + MNXM511 | cytosol_7 | - | HLX49_RS12825 | -
MNXR188456_c7_r | MNXM738702 + MNXM511 -> MNXM5 + MNXM1102150 | cytosol_7 | - | HLX49_RS07160 or HLX49_RS10545 | -
MNXR188916_c7 | MNXM1102150 + MNXM234 -> MNXM257 + MNXM281 | cytosol_7 | - | HLX49_RS09375 or HLX49_RS00440 | -
MNXR102035_c7 | H2O + MNXM257 -> MNXM9 + MNXM420 | cytosol_7 | - | HLX49_RS10370 and HLX49_RS00780 and HLX49_RS00850 and HLX49_RS02575 | -
MNXR104885_c7 | MNXM3 + MNXM420 -> MNXM1 + MNXM40333 + MNXM257 | cytosol_7 | - | HLX49_RS09420 | -
MNXR135848_c7_r | MNXM1 + MNXM734941 + MNXM314 -> H2O + MNXM6598 | cytosol_7 | - | HLX49_RS00460 | -
MNXR135848_c7 | H2O + MNXM6598 -> MNXM1 + MNXM734941 + MNXM314 | cytosol_7 | - | HLX49_RS05150 | -
MNXR95732_c7_r | 2 MNXM1 + MNXM39 + MNXM10 -> H2O + MNXM736417 + MNXM8 | cytosol_7 | - | HLX49_RS07230 or HLX49_RS00065 | -
MNXR146810_c7 | MNXM736417 + MNXM490899 -> MNXM726277 | cytosol_7 | - | HLX49_RS05730 | -
MNXR146810_c7_r | MNXM726277 -> MNXM736417 + MNXM490899 | cytosol_7 | - | HLX49_RS06940 and HLX49_RS01175 | -
MNXR100446_c7 | MNXM732620 + 2 MNXM490899 -> 2 H2O + MNXM729383 | cytosol_7 | - | (HLX49_RS03020 and HLX49_RS12405 and HLX49_RS07395) or HLX49_RS03015 or (HLX49_RS07390 and HLX49_RS03025 and HLX49_RS12410) or (HLX49_RS04370 and HLX49_RS07450 and HLX49_RS10885) or (HLX49_RS14080 and HLX49_RS10885 and HLX49_RS10115 and HLX49_RS07450 and HLX49_RS11705 and HLX49_RS04375) or (HLX49_RS01125 and HLX49_RS10120 and HLX49_RS10885) | -
MNXR100136_c7 | H2O + MNXM490899 -> MNXM741173 + MNXM683 | cytosol_7 | - | HLX49_RS13110 | -
MNXR95828_c7 | H2O + MNXM683 -> MNXM29 + MNXM738068 | cytosol_7 | - | HLX49_RS01380 and HLX49_RS05960 | -
MNXR100352_c7 | MNXM735438 + H2O + MNXM29 -> MNXM729302 + MNXM69 + MNXM732620 | cytosol_7 | - | HLX49_RS16445 | -
MNXR113603_c7 | MNXM729302 + MNXM69 -> H2O + MNXM1984 | cytosol_7 | - | - | -
MNXR100352_c7_r | MNXM729302 + MNXM69 + MNXM732620 -> MNXM735438 + H2O + MNXM29 | cytosol_7 | - | - | -
MNXR188698_c7 | MNXM3 + MNXM29 + MNXM1104549 -> MNXM1 + MNXM9 + MNXM40333 + MNXM1104522 | cytosol_7 | - | HLX49_RS07780 and HLX49_RS16155 | -
MNXR166698_c7_r | H2O + MNXM511 + MNXM1104522 -> 2 MNXM1 + MNXM1103936 + MNXM1094915 | cytosol_7 | - | HLX49_RS07170 | -
MNXR165700_c7_r | MNXM1 + MNXM1103936 + MNXM1094915 -> MNXM1102376 + MNXM1104522 | cytosol_7 | - | (HLX49_RS10540 and HLX49_RS00945) or HLX49_RS10020 | -
MNXR188117_c7_r | MNXM737787 + MNXM1103936 -> H2O + MNXM29 + MNXM1102150 | cytosol_7 | - | HLX49_RS07085 | -
MNXR188139_c7 | MNXM1104266 + MNXM29 -> MNXM727276 + MNXM114087 | cytosol_7 | - | HLX49_RS00600 | -
MNXR103402_c7_r | MNXM1 + MNXM10 + MNXM114087 -> MNXM142 + MNXM8 | cytosol_7 | - | HLX49_RS01170 or HLX49_RS00510 | -
MNXR104714_c7 | MNXM142 -> MNXM729302 + MNXM159 | cytosol_7 | - | HLX49_RS07615 | -
MNXR152986_c7 | MNXM729302 + MNXM337 -> H2O + MNXM1 + MNXM23 + MNXM188 | cytosol_7 | - | HLX49_RS06175 | -
MNXR190678_c7 | MNXM1104453 + MNXM188 -> MNXM1 + MNXM11 + MNXM1489 | cytosol_7 | - | HLX49_RS00845 | -
MNXR103156_c7 | MNXM1489 -> MNXM1455 | cytosol_7 | - | HLX49_RS03790 | -
MNXR103156_c7_r | MNXM1455 -> MNXM1489 | cytosol_7 | - | HLX49_RS03750 | -
MNXR100946_c7_r | MNXM1 + MNXM1105732 + MNXM188 -> H2O + MNXM733142 | cytosol_7 | - | HLX49_RS02455 | -
MNXR100946_c7 | H2O + MNXM733142 -> MNXM1 + MNXM1105732 + MNXM188 | cytosol_7 | - | HLX49_RS03365 | -
MNXR123346_c7_r | MNXM29 + MNXM1105732 -> H2O + MNXM15783 | cytosol_7 | - | HLX49_RS13685 | -
MNXR123346_c7 | H2O + MNXM15783 -> MNXM29 + MNXM1105732 | cytosol_7 | - | HLX49_RS01705 | -
MNXR137144_c7_r | MNXM142 + MNXM1105732 -> H2O + MNXM8264 | cytosol_7 | - | HLX49_RS02800 | -
MNXR137144_c7 | H2O + MNXM8264 -> MNXM142 + MNXM1105732 | cytosol_7 | - | HLX49_RS14610 | -
MNXR104504_c7_r | MNXM1105732 + MNXM392 -> MNXM737787 + MNXM23 | cytosol_7 | - | HLX49_RS16335 | -
MNXR113514_c7 | MNXM23 + MNXM361 -> H2O + MNXM1 + MNXM1137652 | cytosol_7 | - | - | -
MNXR113514_c7_r | H2O + MNXM1 + MNXM1137652 -> MNXM23 + MNXM361 | cytosol_7 | - | - | -
MNXR188625_c7 | MNXM727276 + MNXM8 + MNXM23 -> MNXM13 + MNXM1104266 + MNXM10 | cytosol_7 | - | - | -
MNXR100304_c7_r | 2 MNXM1 + MNXM10 + MNXM291 -> H2O + MNXM8 + MNXM69 | cytosol_7 | - | HLX49_RS03050 and HLX49_RS00760 and HLX49_RS08410 and HLX49_RS07305 | -
MNXR102527_c7 | MNXM8 + MNXM727604 -> MNXM1 + MNXM10 + MNXM541 | cytosol_7 | - | HLX49_RS07370 and HLX49_RS10385 and HLX49_RS10390 and HLX49_RS07620 and HLX49_RS08420 | -
MNXR100878_c7_r | MNXM1 + MNXM10 + MNXM1602 -> MNXM8 + MNXM741109 | cytosol_7 | - | HLX49_RS11360 | -
MNXR100827_c7 | MNXM741109 -> H2O + MNXM1706 | cytosol_7 | - | HLX49_RS01530 | -
MNXR100827_c7_r | H2O + MNXM1706 -> MNXM741109 | cytosol_7 | - | HLX49_RS00745 | -
MNXR100826_c7_r | H2O + MNXM1706 -> MNXM730929 | cytosol_7 | - | HLX49_RS01425 or HLX49_RS06020 | -
MNXR100826_c7 | MNXM730929 -> H2O + MNXM1706 | cytosol_7 | - | HLX49_RS06440 | -
MNXR95191_c7 | H2O + MNXM8 + MNXM422 -> 2 MNXM1 + MNXM10 + MNXM192 | cytosol_7 | - | HLX49_RS07085 | -
MNXR101008_c7_r | MNXM1 + MNXM10 + MNXM310 -> MNXM8 + MNXM909 | cytosol_7 | - | HLX49_RS12840 or HLX49_RS10825 | -
MNXR103402_c7 | MNXM142 + MNXM8 -> MNXM1 + MNXM10 + MNXM114087 | cytosol_7 | - | HLX49_RS03050 and HLX49_RS00760 and HLX49_RS08410 and HLX49_RS07305 | -
MNXR100555_c7_r | MNXM10 + MNXM1105939 -> 4 MNXM1 + MNXM8 + MNXM1104364 | cytosol_7 | - | HLX49_RS01170 | -
MNXR135847_c7_r | MNXM1 + MNXM734941 + MNXM402 -> H2O + MNXM147670 | cytosol_7 | - | (HLX49_RS06940 and HLX49_RS01175) or HLX49_RS01175 | -
MNXR135847_c7 | H2O + MNXM147670 -> MNXM1 + MNXM734941 + MNXM402 | cytosol_7 | - | HLX49_RS05290 | -
MNXR101018_c7_r | 2 MNXM1 + MNXM10 + MNXM731835 -> H2O + MNXM8 + MNXM732880 | cytosol_7 | - | HLX49_RS12695 | -
MNXR100325_c7 | MNXM8 + MNXM732052 -> MNXM1 + MNXM10 + MNXM392 | cytosol_7 | - | HLX49_RS06440 | -
MNXR154530_c7_r | MNXM1 + MNXM729302 + MNXM10 + MNXM23 -> H2O + MNXM8 + MNXM1105732 | cytosol_7 | - | HLX49_RS06940 and HLX49_RS01175 | -
MNXR123345_c7_r | MNXM1105732 + MNXM37 -> H2O + MNXM40495 | cytosol_7 | - | HLX49_RS16110 and HLX49_RS12975 and HLX49_RS06195 and HLX49_RS14525 | -
MNXR123345_c7 | H2O + MNXM40495 -> MNXM1105732 + MNXM37 | cytosol_7 | - | HLX49_RS16335 | -
MNXR137143_c7_r | MNXM741173 + MNXM1105732 -> H2O + MNXM8263 | cytosol_7 | - | HLX49_RS09035 | -
MNXR137143_c7 | H2O + MNXM8263 -> MNXM741173 + MNXM1105732 | cytosol_7 | - | HLX49_RS08840 or HLX49_RS07090 or HLX49_RS00965 or HLX49_RS00965 or (HLX49_RS00965 and HLX49_RS08835) | -
MNXR123344_c7_r | MNXM1108206 + MNXM1105732 -> H2O + MNXM40494 | cytosol_7 | - | HLX49_RS11755 | -
MNXR123344_c7 | H2O + MNXM40494 -> MNXM1108206 + MNXM1105732 | cytosol_7 | - | HLX49_RS05150 | -
MNXR123347_c7_r | MNXM1107769 + MNXM1105732 -> H2O + MNXM40496 | cytosol_7 | - | HLX49_RS09375 | -
MNXR123347_c7 | H2O + MNXM40496 -> MNXM1107769 + MNXM1105732 | cytosol_7 | - | HLX49_RS02160 or HLX49_RS10150 | -
MNXR137141_c7_r | MNXM738804 + MNXM1105732 -> H2O + MNXM1 + MNXM8868 | cytosol_7 | - | HLX49_RS02210 | -
MNXR100086_c7_r | MNXM20 + MNXM1 + MNXM738702 + MNXM729302 -> H2O + MNXM741173 + MNXM5 | cytosol_7 | - | HLX49_RS11465 or HLX49_RS11470 | -
MNXR94991_c7 | H2O + MNXM5 + MNXM422 -> 2 MNXM1 + MNXM738702 + MNXM192 | cytosol_7 | - | HLX49_RS12545 and HLX49_RS08230 and HLX49_RS08225 | -
MNXR136195_c7_r | MNXM1 + MNXM733032 + MNXM8675 -> MNXM5258 + MNXM7696 | cytosol_7 | - | HLX49_RS00920 | -
MNXR136195_c7 | MNXM5258 + MNXM7696 -> MNXM1 + MNXM733032 + MNXM8675 | cytosol_7 | - | HLX49_RS07940 | -
MNXR150554_c7_r | MNXM1 + MNXM1104266 + MNXM10 + MNXM75 -> MNXM727276 + MNXM1137655 + MNXM8 | cytosol_7 | - | HLX49_RS11755 | -
MNXR134817_c7 | MNXM3 + MNXM727276 + MNXM3272 -> MNXM11 + MNXM728294 + MNXM5744 | cytosol_7 | - | HLX49_RS02090 | -
MNXR190613_c7_r | MNXM728294 + MNXM737340 -> MNXM1103622 | cytosol_7 | - | HLX49_RS03370 | -
MNXR190613_c7 | MNXM1103622 -> MNXM728294 + MNXM737340 | cytosol_7 | - | (HLX49_RS11785 and HLX49_RS11205 and HLX49_RS11200 and HLX49_RS11780 and HLX49_RS11190 and HLX49_RS11185) or HLX49_RS00225 | -
MNXR138059_c7_r | MNXM739527 + MNXM737340 -> MNXM722743 | cytosol_7 | - | HLX49_RS02005 | -
MNXR138059_c7 | MNXM722743 -> MNXM739527 + MNXM737340 | cytosol_7 | - | HLX49_RS16445 | -
MNXR154721_c7 | H2O + MNXM739527 -> MNXM729302 + MNXM732471 | cytosol_7 | - | HLX49_RS02005 | -